Intracellular source/sink in Phaeodactylum tricornutum CCAP 1055/1
Subsystem of BOFsensitivity_Pt (jdtibochab/sensitivityAnalysis), a genome-scale metabolic model of Phaeodactylum tricornutum CCAP 1055/1. It holds 1 reaction.

Boundary reactions, cytosol, both ways: Asn X Ser FSLASH Thr l.